Pathway: O-Antigen nucleotide sugar biosynthesis - Methanobacterium sp. BRmetb2
KEGG pathway mett00541
Organism: Methanobacterium sp. BRmetb2 (Prokaryotes > Archaea > Methanobacteriota > Methanobacterium)
Projected from a reference pathway through KEGG orthologs, so not all of it need apply to this organism.
Class: Metabolism > Glycan biosynthesis and metabolism

dTDP-L-Rha biosynthesis, Glc-1P => dTDP-L-Rha (module M00793, complete in this genome)
Step 1: D-Glucose 1-phosphate => dTDP-glucose. dTTP + D-Glucose 1-phosphate <=> Diphosphate + dTDP-glucose (R02328, EC 2.7.7.24). Catalysed by glucose-1-phosphate thymidylyltransferase: rfbA (CIT01_07805); UDP-N-acetylglucosamine diphosphorylase / glucose-1-phosphate thymidylyltransferase / UDP-N-acetylgalactosamine diphosphorylase / glucosamine-1-phosphate N-acetyltransferase / galactosamine-1-phosphate N-acetyltransferase: CIT01_06535.
Step 2: dTDP-glucose => dTDP-4-oxo-6-deoxy-D-glucose. dTDP-glucose <=> dTDP-4-oxo-6-deoxy-D-glucose + H2O (R06513, EC 4.2.1.46). Catalysed by dTDP-glucose 4,6-dehydratase: CIT01_00280, rfbB (CIT01_07795).
Step 3: dTDP-4-oxo-6-deoxy-D-glucose <=> dTDP-4-dehydro-beta-L-rhamnose (R06514, EC 5.1.3.13). Catalysed by dTDP-4-dehydrorhamnose 3,5-epimerase: rfbC (CIT01_07800).
Step 4: dTDP-4-dehydro-beta-L-rhamnose => dTDP-L-rhamnose. dTDP-L-rhamnose + NADP+ <=> dTDP-4-dehydro-beta-L-rhamnose + NADPH + H+ (R02777, EC 1.1.1.133). Catalysed by dTDP-4-dehydrorhamnose reductase: rfbD (CIT01_07810).

UDP-ManNAcA biosynthesis, UDP-GlcNAc => UDP-ManNAcA (module M01014, complete in this genome)
Step 1: UDP-N-acetyl-alpha-D-glucosamine <=> UDP-N-acetyl-D-mannosamine (R00420, EC 5.1.3.14). Catalysed by UDP-N-acetylglucosamine 2-epimerase (non-hydrolysing): CIT01_02000, CIT01_10195.
Step 2: UDP-N-acetyl-D-mannosamine => UDP-N-acetyl-D-mannosaminouronate. UDP-N-acetyl-D-mannosamine + 2 NAD+ + H2O <=> UDP-N-acetyl-D-mannosaminouronate + 2 NADH + 2 H+ (R03317, EC 1.1.1.336). Catalysed by UDP-N-acetyl-D-mannosaminuronic acid dehydrogenase: CIT01_01995.

UDP-GalNAcA biosynthesis, UDP-GlcNAc => UDP-GalNAcA (module M01036, partly present)
Step 1: UDP-N-acetyl-alpha-D-glucosamine => UDP-N-acetyl-2-amino-2-deoxy-D-glucuronate. UDP-N-acetyl-alpha-D-glucosamine + 2 NAD+ + H2O <=> UDP-N-acetyl-2-amino-2-deoxy-D-glucuronate + 2 NADH + 2 H+ (R00421, EC 1.1.1.136). Catalysed by UDP-N-acetyl-D-glucosamine dehydrogenase: CIT01_00340.
Step 2: UDP-N-acetyl-2-amino-2-deoxy-D-glucuronate <=> UDP-N-acetyl-D-galactosaminuronic acid (R08706, EC 5.1.3.45). Catalysed by UDP-N-acetylglucosamine/UDP-N-acetyl-alpha-D-glucosaminouronate 4-epimerase: CIT01_00345.
Step 3: From the substrate of step 1: UDP-N-acetyl-alpha-D-glucosamine <=> UDP-N-acetyl-D-galactosamine (R00418, EC 5.1.3.7). Catalysed by UDP-N-acetylglucosamine/UDP-N-acetyl-alpha-D-glucosaminouronate 4-epimerase: CIT01_00345.
Step 4: UDP-N-acetyl-D-galactosamine => UDP-N-acetyl-D-galactosaminuronic acid. Reaction R06894. No gene is listed for this step.

Further reactions
UDP-glucose => UDP-glucuronate. UDP-glucose + H2O + 2 NAD+ <=> UDP-glucuronate + 2 NADH + 2 H+ (R00286, EC 1.1.1.22). Catalysed by UDPglucose 6-dehydrogenase: CIT01_07760.
UDP-2,3-diacetamido-2,3-dideoxy-alpha-D-glucuronate <=> UDP-2,3-diacetamido-2,3-dideoxy-alpha-D-mannuronate (R09600, EC 5.1.3.23). Catalysed by UDP-GlcNAc3NAcA epimerase: CIT01_00335.
GDP-mannose => GDP-4-dehydro-6-deoxy-D-mannose. GDP-mannose <=> GDP-4-dehydro-6-deoxy-D-mannose + H2O (R00888, EC 4.2.1.47). Catalysed by GDPmannose 4,6-dehydratase: CIT01_00085.
D-Mannose 1-phosphate <=> GDP-mannose. GTP + D-Mannose 1-phosphate <=> Diphosphate + GDP-mannose (R00885, EC 2.7.7.13). Catalysed by mannose-1-phosphate guanylyltransferase: CIT01_02015.
D-Glucose 1-phosphate <=> UDP-glucose. UTP + D-Glucose 1-phosphate <=> Diphosphate + UDP-glucose (R00289, EC 2.7.7.9). Catalysed by UTP--glucose-1-phosphate uridylyltransferase: galU (CIT01_00775).
N-Acetyl-alpha-D-glucosamine 1-phosphate => UDP-N-acetyl-alpha-D-glucosamine. UTP + N-Acetyl-alpha-D-glucosamine 1-phosphate <=> Diphosphate + UDP-N-acetyl-alpha-D-glucosamine (R00416, EC 2.7.7.23). Catalysed by UDP-N-acetylglucosamine diphosphorylase / glucose-1-phosphate thymidylyltransferase / UDP-N-acetylgalactosamine diphosphorylase / glucosamine-1-phosphate N-acetyltransferase / galactosamine-1-phosphate N-acetyltransferase: CIT01_06535.

Modules complete in this genome
dTDP-L-Rha biosynthesis, Glc-1P => dTDP-L-Rha (M00793)
UDP-ManNAcA biosynthesis, UDP-GlcNAc => UDP-ManNAcA (M01014)
